One subsystem of KBase model GCF_000178955.2, a genome-scale metabolic model of Granulicella mallensis MP5ACTX8: 6 reactions and 9 genes.
The model file names no subsystems; reactions are grouped by the subsystem or pathway that their identifiers have in BiGG, VMH, KEGG or MetaCyc, so a group may be only a fragment of its pathway.

1. Biotin synthase, EC 2.8.1.6
   S-Adenosyl-L-methionine + S + Dethiobiotin => L-Methionine + H+ + BIOT + 5'-Deoxyadenosine  (cytosol)
   Genes: ACIX8_RS11730

2. 2C-methyl-D-erythritol 2,4 cyclodiphosphate dehydratase
   NADH + H+ + 2-C-methyl-D-erythritol2-4-cyclodiphosphate => H2O + NAD + 1-Hydroxy-2-methyl-2-butenyl 4-diphosphate  (cytosol)
   Genes: ACIX8_RS08905

3. thiazole phosphate synthesis
   ATP + L-Tyrosine + L-Cysteine + 1-deoxy-D-xylulose5-phosphate => H2O + CO2 + PPi + AMP + L-Alanine + 2 H+ + 4-Methyl-5--2-phosphoethyl-thiazole + 4-Hydroxy-benzylalcohol  (cytosol)
   Genes: ACIX8_RS06925 and ACIX8_RS19685 and ACIX8_RS12170 and ACIX8_RS13710 and ACIX8_RS07135 and ACIX8_RS03590

4. Cobalt-precorrin-2 C(20)-methyltransferase, EC 2.1.1.151
   S-Adenosyl-L-methionine + 2 H+ + Cobalt-precorrin 2 <=> S-Adenosyl-homocysteine + Cobalt-precorrin 3  (cytosol)
   Genes: ACIX8_RS08935

5. 4-amino-2-methyl-5-phosphomethylpyrimidine synthetase
   H2O + NAD + AIR => NADH + 2 Formate + 4 H+ + 4-Amino-5-phosphomethyl-2-methylpyrimidine  (cytosol)

6. S-adenosylmethione:2-demethylmenaquinone methyltransferase
   S-Adenosyl-L-methionine + 2-Demethylmenaquinone 8 => S-Adenosyl-homocysteine + H+ + Menaquinone 8  (cytosol)

Subsystem: Cofactor and Prosthetic Group Biosynthesis